# Cardiolipin Biosynthesis CL(i-12:0/i-17:0/i-20:0/i-20:0) (SMP0052943, PW053851)

Organism: Homo sapiens
Category: Disease

## Summary
Cardiolipin (CL) is an important component of the inner mitochondrial membrane where it constitutes about 20% of the total lipid composition. It is essential for the optimal function of numerous enzymes that are involved in mitochondrial energy metabolism. (Wikipedia) Cardiolipin biosynthesis occurs mainly in the mitochondria, but there also exists an alternative synthesis route for CDP-diacylglycerol that takes place in the endoplasmic reticulum. This second route may supplement this pathway. All membrane-localized enzymes are coloured dark green in the image. First, dihydroxyacetone phosphate (or glycerone phosphate) from glycolysis is used by the cytosolic enzyme glycerol-3-phosphate dehydrogenase [NAD(+)] to synthesize sn-glycerol 3-phosphate. Second, the mitochondrial outer membrane enzyme glycerol-3-phosphate acyltransferase esterifies an acyl-group to the sn-1 position of sn-glycerol 3-phosphate to form 1-acyl-sn-glycerol 3-phosphate (lysophosphatidic acid or LPA). Third, the enzyme 1-acyl-sn-glycerol-3-phosphate acyltransferase converts LPA into phosphatidic acid (PA or 1,2-diacyl-sn-glycerol 3-phosphate) by esterifying an acyl-group to the sn-2 position of the glycerol backbone. PA is then transferred to the inner mitochondrial membrane to continue cardiolipin synthesis. Fourth, magnesium-dependent phosphatidate cytidylyltransferase catalyzes the conversion of PA into CDP-diacylglycerol. Fifth, CDP-diacylglycerol--glycerol-3-phosphate 3-phosphatidyltransferase synthesizes phosphatidylglycerophosphate (PGP). Sixth, phosphatidylglycerophosphatase and protein-tyrosine phosphatase dephosphorylates PGP to form phosphatidylglycerol (PG). Last, cardiolipin synthase catalyzes the synthesis of cardiolipin by transferring a phosphatidyl group from a second CDP-diacylglycerol to PG. It requires a divalent metal cation cofactor. Newly synthesized cardiolipins undergo remodeling, a process carried out by the enzyme tafazzin. A mutated tafazzin gene disrupts this post-synthetic remodeling and causes Barth syndrome (BTHS), an X-linked human disease (PMID: 16973164). BTHS patients seem to lack acyl specificity and consequently, many potential cardiolipin species can exist (PMID: 16226238).

## Proteins
Phosphatidate cytidylyltransferase 2 (CDS2, O95674); Cardiolipin synthase (CRLS1, Q9UJA2); CDP-diacylglycerol--glycerol-3-phosphate 3-phosphatidyltransferase, mitochondrial (PGS1, Q32NB8); Glycerol-3-phosphate acyltransferase 1, mitochondrial (GPAM, Q9HCL2); Glycerol-3-phosphate dehydrogenase [NAD(+)], cytoplasmic (GPD1, P21695); Phosphatidylglycerophosphatase and protein-tyrosine phosphatase 1 (PTPMT1, Q8WUK0); 1-acyl-sn-glycerol-3-phosphate acyltransferase epsilon (AGPAT5, Q9NUQ2)

## Metabolites
CDP-DG(i-12:0/i-17:0); CDP-DG(i-20:0/i-20:0); CL(i-12:0/i-17:0/i-20:0/i-20:0); Coenzyme A; Cytidine monophosphate; Cytidine triphosphate; Dihydroxyacetone phosphate; Glycerol 3-phosphate; Hydrogen Ion; Isododecanoyl-CoA; Isoheptadecanoyl-CoA; LPA(i-12:0/0:0); NAD; NADH; PA(i-12:0/i-17:0); PG(i-12:0/i-17:0); PGP(i-12:0/i-17:0); Phosphate; Pyrophosphate; Water

## Reactions
1. NADH + Dihydroxyacetone phosphate + Hydrogen Ion => NAD + Glycerol 3-phosphate; catalyst: Glycerol-3-phosphate dehydrogenase [NAD(+)], cytoplasmic (GPD1)
2. Isododecanoyl-CoA + Glycerol 3-phosphate => Coenzyme A + LPA(i-12:0/0:0); catalyst: Glycerol-3-phosphate acyltransferase 1, mitochondrial (GPAM)
3. LPA(i-12:0/0:0) + Isoheptadecanoyl-CoA => Coenzyme A + PA(i-12:0/i-17:0); catalyst: 1-acyl-sn-glycerol-3-phosphate acyltransferase epsilon (AGPAT5)
4. Cytidine triphosphate + PA(i-12:0/i-17:0) => CDP-DG(i-12:0/i-17:0) + Pyrophosphate; catalyst: Phosphatidate cytidylyltransferase 2 (CDS2); EC 2.7.7.41
5. CDP-DG(i-12:0/i-17:0) + Glycerol 3-phosphate => Cytidine monophosphate + PGP(i-12:0/i-17:0); catalyst: CDP-diacylglycerol--glycerol-3-phosphate 3-phosphatidyltransferase, mitochondrial (PGS1); EC 2.7.8.5
6. PGP(i-12:0/i-17:0) + Water => PG(i-12:0/i-17:0) + Phosphate; catalyst: Phosphatidylglycerophosphatase and protein-tyrosine phosphatase 1 (PTPMT1)
7. CDP-DG(i-20:0/i-20:0) + PG(i-12:0/i-17:0) => Cytidine monophosphate + CL(i-12:0/i-17:0/i-20:0/i-20:0); catalyst: Cardiolipin synthase (CRLS1)

## Linked pathways
Glycolysis via Dihydroxyacetone phosphate

## References
PMID 16678169, PMID 21173190, PMID 22409430, PMID 18238778, PMID 16460752, PMID 24549054, PMID 7772607, PMID 14702039, PMID 17974005